Edwardsiella_ictaluri_Metacyc (JunGeng/Microbiota-D3): tetrapyrrole biosynthesis I (from glutamate)
Organism: Edwardsiella ictaluri
6 reactions and 6 genes.

reaction | equation | compartment | EC | gene rule | PMID
GSAAMINOTRANS-RXN: glutamate-1-semialdehyde aminotransferase;glutamate-1-semialdehyde 2,1-aminomutase | (S)-4-amino-5-oxopentanoate → 5-aminolevulinate | system | 5.4.3.8 | hemL | -
PORPHOBILSYNTH-RXN: porphobilinogen synthase | 2 5-aminolevulinate → porphobilinogen + H+ + 2 H2O | system | 4.2.1.24 | hemB | -
OHMETHYLBILANESYN-RXN: porphobilinogen deaminase;hydroxymethylbilane synthase | 4 porphobilinogen + H2O → 4 ammonium + preuroporphyrinogen | system | 2.5.1.61 | hemC | -
UROGENIIISYN-RXN: uroporphyrinogen III synthase;uroporphyrinogen III cosynthetase;uroporphyrinogen-III synthase | preuroporphyrinogen → uroporphyrinogen-III + H2O | system | 4.2.1.75 | hemD | -
GLURS-RXN: glutamatemdashtRNA ligase;glutamyl-tRNAGlu synthetase | ATP + L-glutamate + GLT-tRNAs → AMP + Charged-GLT-tRNAs + diphosphate | system | 6.1.1.17 | gltX | -
GLUTRNAREDUCT-RXN: glutamyl-tRNA reductase | Charged-GLT-tRNAs + NADPH + H+ → GLT-tRNAs + (S)-4-amino-5-oxopentanoate + NADP+ | system | 1.2.1.70 | hemA | -

Genes: hemL, gltX, hemA, hemD, hemB, hemC